One subsystem of KBase model GCF_000015025.1, a genome-scale metabolic model of Acidothermus cellulolyticus 11B: 11 reactions and 8 genes.
The model file names no subsystems; reactions are grouped by the subsystem or pathway that their identifiers have in BiGG, VMH, KEGG or MetaCyc, so a group may be only a fragment of its pathway.

- NAD + L-Malate <-> NADH + Oxaloacetate + H+ in the cytosol. (S)-malate:NAD+ oxidoreductase (EC 1.1.1.299, 1.1.1.37), encoded by ACEL_RS02000.
- H2O + Acetyl-CoA + Oxaloacetate -> CoA + H+ + Citrate in the cytosol. acetyl-CoA:oxaloacetate C-acetyltransferase (thioester-hydrolysing) (EC 2.3.3.1, 2.3.3.16, 2.3.3.3), encoded by ACEL_RS00605.
- Citrate <-> H2O + cis-Aconitate in the cytosol. citrate hydro-lyase (cis-aconitate-forming) (EC 4.2.1.3, 4.2.1.4), encoded by ACEL_RS07185.
- Isocitrate <-> H2O + cis-Aconitate in the cytosol. isocitrate hydro-lyase (cis-aconitate-forming) (EC 4.2.1.3), encoded by ACEL_RS07185.
- ATP + CoA + Succinate <-> ADP + Phosphate + Succinyl-CoA in the cytosol. Succinate:CoA ligase (ADP-forming) (EC 6.2.1.5), encoded by ACEL_RS01970 and ACEL_RS01965.
- Succinyl-CoA + Dihydrolipoamide <-> CoA + S-Succinyldihydrolipoamide in the cytosol. succinyl-CoA:enzyme N6-(dihydrolipoyl)lysine S-succinyltransferase (EC 2.3.1.61), encoded by ACEL_RS03000.
- Lipoamide + 3-Carboxy-1-hydroxypropyl-ThPP <-> TPP + S-Succinyldihydrolipoamide in the cytosol. 3-Carboxy-1-hydroxypropyl-ThPP:lipoamde (EC 1.2.4.2), encoded by ACEL_RS03000.
- 2-Oxoglutarate + TPP + H+ -> CO2 + 3-Carboxy-1-hydroxypropyl-ThPP in the cytosol. 2-Oxoglutarate:Thiamin diphosphate 2-oxidoreductase(decarboxylating (EC 1.2.4.2), encoded by ACEL_RS03000.
- L-Malate <-> H2O + Fumarate in the cytosol. (S)-malate hydro-lyase (fumarate-forming) (EC 4.2.1.2), encoded by ACEL_RS09700.
- NADP + Isocitrate <-> NADPH + H+ + Oxalosuccinate in the cytosol. Isocitrate:NADP+ oxidoreductase (decarboxylating) (EC 1.1.1.42), encoded by ACEL_RS02005.
- H+ + Oxalosuccinate -> CO2 + 2-Oxoglutarate in the cytosol. oxalosuccinate carboxy-lyase (2-oxoglutarate-forming) (EC 1.1.1.42, 4.1.1.-), encoded by ACEL_RS02005.

Genes: ACEL_RS02005, ACEL_RS03000, ACEL_RS02000, ACEL_RS01970, ACEL_RS01965, ACEL_RS09700, ACEL_RS07185, ACEL_RS00605

Subsystem: Citrate cycle (TCA cycle)